One subsystem of bin_145 (David-Lee86/min-com-choc), a genome-scale metabolic model of an organism or community that the file does not name: 4 reactions and 3 genes.

1. S-Adenosyl-L-methionine carboxy-lyase
   S-adenosyl-L-methionine + H+ → CO2 + S-adenosyl 3-(methylsulfanyl)propylamine  (cytosol)
   Genes: bin_145_contig25_34029_34832_+

2. cadaverine aminopropyltransferase
   agmatine + S-adenosyl 3-(methylsulfanyl)propylamine → N1-(3-aminopropyl)agmatine + S-methyl-5'-thioadenosine + H+  (cytosol)
   Genes: bin_145_contig25_33140_34000_+

3. N1-aminopropylagmatine amidinohydrolase
   N1-(3-aminopropyl)agmatine + H2O → spermidine + urea  (cytosol)

4. L-Arginine carboxy-lyase
   L-arginine + H+ → agmatine + CO2  (cytosol)
   Genes: bin_145_contig12_53964_55940_-

Subsystem: spermidine biosynthesis III